One subsystem of Path2Models BMID000000140397, a genome-scale metabolic model of Edwardsiella tarda (strain EIB202): 34 reactions and 25 genes.
The model assigns no subsystems; reactions are grouped by the KEGG pathway of their KEGG reaction, so a group may be only a fragment of its pathway. Arrows are two-way because the pipeline did not curate directions.

1. L-serine hydro-lyase (adding homocysteine; L-cystathionine-forming), EC 4.2.1.22
   H2O + L-cystathionine dizwitterion <-> homocysteine zwitterion + L-serine  (intracellular)
   Genes: ETAE_1928

2. 5-Methyltetrahydrofolate:L-homocysteine S-methyltransferase, EC 2.1.1.13, 2.1.1.14
   L-methionine zwitterion + (6S)-5,6,7,8-tetrahydrofolate <-> homocysteine zwitterion + 5-methyltetrahydrofolate(2-)  (intracellular)
   Genes: ETAE_0200 or ETAE_0142

3. L-cystathionine L-homocysteine-lyase (deaminating; pyruvate-forming), EC 4.4.1.8
   H2O + L-cystathionine dizwitterion <-> homocysteine zwitterion + NH4(+) + pyruvate  (intracellular)
   Genes: ETAE_0972 or ETAE_1055 or ETAE_1428

4. 5-Methyltetrahydropteroyltri-L-glutamate:L-homocysteine S-methyltransferase, EC 2.1.1.14
   homocysteine zwitterion + 5-methyltetrahydropteroyltri-L-glutamate(4-) <-> tetrahydropteroyltri-L-glutamate(4-) + L-methionine zwitterion  (intracellular)
   Genes: ETAE_0142 or ETAE_0200

5. R07396, EC 2.6.1.2, 2.6.1.42, 2.6.1.5, 2.6.1.57, 2.6.1.6, 2.6.1.73
   4-methylthio-2-oxobutanoate + L-glutamate <-> 2-oxoglutarate + L-methionine zwitterion  (intracellular)
   Genes: ETAE_3187

6. L-cysteate:2-oxoglutarate aminotransferase, EC 2.6.1.1
   2-oxoglutarate + L-cysteate(1-) <-> 3-sulfonatopyruvate(2-) + L-glutamate  (intracellular)
   Genes: ETAE_1238

7. 3-sulfino-L-alanine:2-oxoglutarate aminotransferase, EC 2.6.1.-, 2.6.1.1
   2-oxoglutarate + 3-sulfino-L-alanine <-> 3-sulfinyl-pyruvate + L-glutamate  (intracellular)
   Genes: ETAE_1238

8. L-Cysteine:2-oxoglutarate aminotransferase, EC 2.6.1.1, 2.6.1.3
   2-oxoglutarate + L-cysteine zwitterion <-> 3-mercaptopyruvate + L-glutamate  (intracellular)
   Genes: ETAE_1238

9. 3-Mercaptopyruvate:cyanide sulfurtransferase, EC 2.8.1.2
   pyruvate + trioxidosulfanidosulfate(1-) <-> 3-mercaptopyruvate + HSO(3)(-)  (intracellular)
   Genes: ETAE_1861 or ETAE_2388

10. L-cysteine:2-oxoglutarate aminotransferase, EC 2.6.1.1
   2-oxoglutarate + L-cysteine zwitterion <-> 3-mercaptopyruvate + glutamate(1-)  (intracellular)
   Genes: ETAE_1238

11. O-acetyl-L-homoserine acetate-lyase (L-homocysteine forming), EC 2.5.1.49
   H(+) + thioredoxin + trioxidosulfanidosulfate(1-) + O-acetyl-L-homoserine zwitterion <-> homocysteine zwitterion + thioredoxin disulfide + acetate + HSO(3)(-)  (intracellular)
   Genes: ETAE_3430

12. O3-acetyl-L-serine:hydrogen-sulfide 2-amino-2-carboxyethyltransferase, EC 2.5.1.47, 2.5.1.49, 2.5.1.65, 4.2.99.8
   acetate + L-cysteine zwitterion <-> O-acetyl-L-serine zwitterion + hydrogen sulfide  (intracellular)
   Genes: ETAE_1134

13. acetyl-CoA:L-serine O-acetyltransferase, EC 2.3.1.30
   CoA + O-acetyl-L-serine zwitterion <-> acetyl-CoA(4-) + L-serine  (intracellular)
   Genes: ETAE_1960 or ETAE_3456

14. Acetyl-CoA:L-homoserine O-acetyltransferase, EC 2.3.1.31
   CoA + O-acetyl-L-homoserine zwitterion <-> acetyl-CoA(4-) + L-homoserine zwitterion  (intracellular)
   Genes: ETAE_1101

15. L-Homoserine:NAD+ oxidoreductase, EC 1.1.1.3
   H(+) + NADH(2-) + L-aspartate 4-semialdehyde <-> L-homoserine zwitterion + NAD(+)  (intracellular)
   Genes: ETAE_0565 or ETAE_3429

16. L-homoserine:NADP+ oxidoreductase, EC 1.1.1.3
   H(+) + L-aspartate 4-semialdehyde + NADPH <-> L-homoserine zwitterion + NADP(+)  (intracellular)
   Genes: ETAE_0565 or ETAE_3429

17. Succinyl-CoA:L-homoserine O-succinyltransferase, EC 2.3.1.46
   CoA + O-succinyl-L-homoserinate(1-) <-> L-homoserine zwitterion + succinyl-CoA(5-)  (intracellular)
   Genes: ETAE_3190

18. L-Aspartate-4-semialdehyde:NADP+ oxidoreductase (phosphorylating), EC 1.2.1.11
   H(+) + 4-phosphonato-L-aspartic acid(2-) + NADPH <-> L-aspartate 4-semialdehyde + NADP(+) + phosphate  (intracellular)
   Genes: ETAE_3344

19. L-Serine hydro-lyase, EC 4.3.1.17
   2-aminoacrylic acid + H2O <-> L-serine  (intracellular)
   Genes: ETAE_1842 or ETAE_2264

20. O4-succinyl-L-homoserine:hydrogen sulfide S-(3-amino-3-carboxypropyl)transferase, EC 2.5.1.-, 2.5.1.48, 4.2.99.9
   O-succinyl-L-homoserinate(1-) + hydrogen sulfide <-> homocysteine zwitterion + succinate(2-)  (intracellular)
   Genes: ETAE_3430

21. S-(5-deoxy-D-ribos-5-yl)-L-homocysteine homocysteine-lyase [(4S)-4,5-dihydroxypentan-2,3-dione-forming], EC 4.4.1.21
   homocysteine zwitterion + (S)-4,5-dihydroxypentane-2,3-dione <-> S-(5-deoxy-D-ribos-5-yl)-L-homocysteine zwitterion  (intracellular)
   Genes: ETAE_2854

22. S-Adenosyl-L-homocysteine homocysteinylribohydrolase, EC 3.2.2.9
   adenine + S-(5-deoxy-D-ribos-5-yl)-L-homocysteine zwitterion <-> S-adenosyl-L-homocysteine + H2O  (intracellular)
   Genes: ETAE_2773

23. S-Adenosyl-L-methionine:L-homocysteine S-methyltransferase, EC 2.1.1.-, 2.1.1.10
   H(+) + S-adenosyl-L-homocysteine + L-methionine zwitterion <-> homocysteine zwitterion + S-adenosyl-L-methionine  (intracellular)
   Genes: ETAE_0142 or ETAE_0200

24. ATP:L-methionine S-adenosyltransferase, EC 2.5.1.6
   H2O + ATP + L-methionine zwitterion <-> diphosphate(3-) + S-adenosyl-L-methionine + phosphate  (intracellular)
   Genes: ETAE_2964

25. Trimethylaminoacetate:L-homosysteine S-methyltransferase, EC 2.1.1.5
   homocysteine zwitterion + betaine <-> N,N-dimethylglycine zwitterion + L-methionine zwitterion  (intracellular)
   Genes: ETAE_0142 or ETAE_0200

26. L-Methionine:oxygen oxidoreductase (deaminating), EC 1.4.3.2
   H2O + dioxygen + L-methionine zwitterion <-> NH4(+) + hydrogen peroxide + 4-methylthio-2-oxobutanoate  (intracellular)
   Genes: ETAE_3187

27. L-Cystine L-Cysteine-lyase (deaminating), EC 4.4.1.1, 4.4.1.8
   H2O + L-cystine zwitterion <-> NH4(+) + pyruvate + 3-disulfanyl-L-alanine zwitterion  (intracellular)
   Genes: ETAE_0972 or ETAE_1055 or ETAE_1428

28. L-Cysteine hydrogen-sulfide-lyase (deaminating; pyruvate-forming), EC 4.1.99.1, 4.4.1.1, 4.4.1.8
   H2O + L-cysteine zwitterion <-> H(+) + NH4(+) + pyruvate + hydrogen sulfide  (intracellular)
   Genes: ETAE_0972 or ETAE_1055 or ETAE_1428

29. O-acetyl-L-homoserine:hydrogen sulfide S-(3-amino-3-carboxypropyl)transferase, EC 2.5.1.49, 4.2.99.10, 4.2.99.8
   O-acetyl-L-homoserine zwitterion + hydrogen sulfide <-> homocysteine zwitterion + acetate  (intracellular)
   Genes: ETAE_3430

30. O-Acetyl-L-homoserine succinate-lyase (adding cysteine), EC 2.5.1.48, 2.5.1.49, 4.2.99.9
   H(+) + acetate + L-cystathionine dizwitterion <-> L-cysteine zwitterion + O-acetyl-L-homoserine zwitterion  (intracellular)
   Genes: ETAE_3430

31. O-Succinyl-L-homoserine succinate-lyase (adding cysteine), EC 2.5.1.48, 4.2.99.9
   H(+) + succinate(2-) + L-cystathionine dizwitterion <-> L-cysteine zwitterion + O-succinyl-L-homoserinate(1-)  (intracellular)
   Genes: ETAE_3430

32. O-Succinyl-L-homoserine succinate-lyase (deaminating; 2-oxobutanoate-forming), EC 2.5.1.48, 4.2.99.9
   H(+) + H2O + O-succinyl-L-homoserinate(1-) <-> 2 H(+) + NH4(+) + 2-oxobutanoate + succinate(2-)  (intracellular)
   Genes: ETAE_3430

33. ATP:L-aspartate 4-phosphotransferase, EC 2.7.2.4
   ATP + L-aspartate(1-) <-> 4-phosphonato-L-aspartic acid(2-) + ADP  (intracellular)
   Genes: ETAE_0201 or ETAE_0565 or ETAE_3429

34. Methylthioadenosine methylthioribohydrolase, EC 3.2.2.16, 3.2.2.9
   adenine + 5-S-methyl-5-thio-alpha-D-ribofuranose <-> 5'-S-methyl-5'-thioadenosine + H2O  (intracellular)
   Genes: ETAE_2773

Subsystem: Cysteine and methionine metabolism